2702.456 (emmamglass/bacterialvaginosis_interactions): Sphingolipid metabolism
Organism: Gardnerella vaginalis
3 reactions and 4 genes.
The model file names no subsystems; reactions are grouped by the subsystem or pathway that their identifiers have in BiGG, VMH, KEGG or MetaCyc, so a group may be only a fragment of its pathway.
Identifiers like vir:X953_15095 are KEGG genes, often of other species, which seem to stand in for this genome's matching genes.

1. Sulfatide sulfohydrolase, EC 3.1.6.1, 3.1.6.8
   Sulfatide + H2O <=> Sulfate + Cerebroside + H+  (cytosol)
   Genes: vir:X953_15095

2. R06099, EC 3.2.1.23
   LacCer + H2O <=> alpha-D-Galactose + Glucocerebroside  (cytosol)
   Genes: bbf:BBB_0459 or bbp:BBPR_0482 or stv:V470_03170

3. 3-oxosphinganine synthetase, EC 2.3.1.50
   L-Serine + H+ + Palmitoyl-CoA <=> 3-Dehydrosphinganine + CoA + CO2  (cytosol)

Genes: vir:X953_15095, bbf:BBB_0459, bbp:BBPR_0482, stv:V470_03170